One subsystem of KBase model GCF_000504125.1, a genome-scale metabolic model of Enterococcus mundtii QU 25: 19 reactions and 23 genes.
The model file names no subsystems; reactions are grouped by the subsystem or pathway that their identifiers have in BiGG, VMH, KEGG or MetaCyc, so a group may be only a fragment of its pathway.

1. beta-D-Glucose:NAD+ 1-oxoreductase, EC 1.1.1.118, 1.1.1.47
   NAD + beta-D-Glucose ⇌ NADH + H+ + Gluconolactone  (cytosol)
   Genes: EMQU_RS08185

2. beta-D-Glucose:NADP+ 1-oxoreductase, EC 1.1.1.119, 1.1.1.47
   NADP + beta-D-Glucose ⇌ NADPH + H+ + Gluconolactone  (cytosol)
   Genes: EMQU_RS08185

3. ATP:D-ribose 5-phosphotransferase, EC 2.7.1.15
   ATP + D-Ribose ⇌ ADP + H+ + ribose-5-phosphate  (cytosol)
   Genes: EMQU_RS11590

4. D-ribose-5-phosphate aldose-ketose-isomerase, EC 5.3.1.6
   ribose-5-phosphate ⇌ D-Ribulose5-phosphate  (cytosol)
   Genes: EMQU_RS00380

5. D-Ribulose-5-phosphate 3-epimerase, EC 5.1.3.1
   D-Ribulose5-phosphate ⇌ D-Xylulose5-phosphate  (cytosol)
   Genes: EMQU_RS13780 and EMQU_RS13360

6. D-Xylulose 5-phosphate D-glyceraldehyde-3-phosphate-lyase (adding phosphate; acetyl-phosphate-forming), EC 4.1.2.22, 4.1.2.9
   Phosphate + D-Xylulose5-phosphate → H2O + Glyceraldehyde3-phosphate + Acetylphosphate  (cytosol)
   Genes: EMQU_RS08965

7. 2-dehydro-3-deoxy-D-gluconate-6-phosphate D-glyceraldehyde-3-phosphate-lyase, EC 4.1.2.-, 4.1.2.14
   2-Keto-3-deoxy-6-phosphogluconate ⇌ Pyruvate + Glyceraldehyde3-phosphate  (cytosol)
   Genes: EMQU_RS01145 and EMQU_RS10635

8. sedoheptulose-7-phosphate:D-glyceraldehyde-3-phosphate glyceronetransferase, EC 2.2.1.2
   Glyceraldehyde3-phosphate + Sedoheptulose7-phosphate ⇌ D-fructose-6-phosphate + D-Erythrose4-phosphate  (cytosol)
   Genes: EMQU_RS13785 and EMQU_RS09045

9. 2-deoxy-D-ribose-5-phosphate acetaldehyde-lyase (D-glyceraldehyde-3-phosphate-forming), EC 4.1.2.4
   deoxyribose-5-phosphate ⇌ Acetaldehyde + Glyceraldehyde3-phosphate  (cytosol)
   Genes: EMQU_RS00310

10. Sedoheptulose-7-phosphate:D-glyceraldehyde-3-phosphate glycolaldehyde transferase, EC 2.2.1.1
   Glyceraldehyde3-phosphate + Sedoheptulose7-phosphate ⇌ ribose-5-phosphate + D-Xylulose5-phosphate  (cytosol)
   Genes: (EMQU_RS13775 and EMQU_RS06305) or EMQU_RS12480 or EMQU_RS12485

11. ATP:D-ribose-5-phosphate diphosphotransferase, EC 2.7.6.1
   ATP + ribose-5-phosphate ⇌ AMP + H+ + PRPP  (cytosol)
   Genes: EMQU_RS02860 and EMQU_RS13435

12. D-Ribose 1,5-phosphomutase, EC 5.4.2.2, 5.4.2.7
   Ribose 1-phosphate ⇌ ribose-5-phosphate  (cytosol)
   Genes: EMQU_RS00340

13. ATP:2-dehydro-3-deoxy-D-gluconate 6-phosphotransferase, EC 2.7.1.178, 2.7.1.45
   ATP + 2-keto-3-deoxygluconate ⇌ ADP + H+ + 2-Keto-3-deoxy-6-phosphogluconate  (cytosol)
   Genes: EMQU_RS01150

14. 2-Deoxy-D-ribose 1-phosphate 1,5-phosphomutase, EC 5.4.2.7
   deoxyribose-1-phosphate ⇌ deoxyribose-5-phosphate  (cytosol)
   Genes: EMQU_RS00340

15. Deoxyribokinase, EC 2.7.1.15
   ADP + H+ + deoxyribose-5-phosphate ⇌ ATP + Thyminose  (cytosol)
   Genes: EMQU_RS11590

16. ATP:D-Gluconate 6-phosphotransferase, EC 2.7.1.12
   ATP + GLCN ⇌ ADP + H+ + 6-Phospho-D-gluconate  (cytosol)
   Genes: EMQU_RS13855

17. 6-Phospho-D-gluconate:NADP+ 2-oxidoreductase (decarboxylating), EC 1.1.1.351, 1.1.1.44
   NADP + 6-Phospho-D-gluconate → NADPH + CO2 + D-Ribulose5-phosphate  (cytosol)
   Genes: EMQU_RS04925

18. beta-D-Glucose-6-phosphate:NADP+ 1-oxoreductase, EC 1.1.1.49
   NADP + beta-D-Glucose 6-phosphate ⇌ NADPH + H+ + 6-phospho-D-glucono-1-5-lactone  (cytosol)
   Genes: EMQU_RS04235

19. 6-Phospho-D-glucono-1,5-lactone lactonohydrolase, EC 3.1.1.31
   H2O + 6-phospho-D-glucono-1-5-lactone → H+ + 6-Phospho-D-gluconate  (cytosol)
   Genes: EMQU_RS11640

Subsystem: Pentose phosphate pathway